Nucleotide metabolism - Niallia tiangongensis
KEGG pathway ntgc01232
Organism: Niallia tiangongensis (Prokaryotes > Bacteria > Bacilli > Niallia)
Genes are placed on KEGG's reference pathway by orthology. The organism may not use every step.
Class: Pathway map

[Deoxyribonucleotide biosynthesis, ADP/GDP/CDP/UDP => dATP/dGTP/dCTP/dUTP (module M00053, complete in this genome)]
1. ADP => dADP. dADP + Thioredoxin disulfide + H2O <=> Thioredoxin + ADP (R02017, EC 1.17.4.1). Catalysed by ribonucleoside-diphosphate reductase alpha chain: AB3U99_13245; ribonucleoside-diphosphate reductase beta chain: AB3U99_13250.
2. dADP <=> dATP. ATP + dADP <=> ADP + dATP (R01137, EC 2.7.4.6). Catalysed by nucleoside-diphosphate kinase: ndk (AB3U99_14515).
3. New starting compound: GDP => dGDP. dGDP + Thioredoxin disulfide + H2O <=> GDP + Thioredoxin (R02019, EC 1.17.4.1). Catalysed by ribonucleoside-diphosphate reductase alpha chain: AB3U99_13245; ribonucleoside-diphosphate reductase beta chain: AB3U99_13250.
4. dGDP <=> dGTP. ATP + dGDP <=> ADP + dGTP (R01857, EC 2.7.4.6). Catalysed by nucleoside-diphosphate kinase: ndk.
5. New starting compound: CDP => dCDP. dCDP + Thioredoxin disulfide + H2O <=> Thioredoxin + CDP (R02024, EC 1.17.4.1). Catalysed by ribonucleoside-diphosphate reductase alpha chain: AB3U99_13245; ribonucleoside-diphosphate reductase beta chain: AB3U99_13250.
6. dCDP <=> dCTP. ATP + dCDP <=> ADP + dCTP (R02326, EC 2.7.4.6). Catalysed by nucleoside-diphosphate kinase: ndk.
7. New starting compound: UDP <=> dUDP. dUDP + Thioredoxin disulfide + H2O <=> Thioredoxin + UDP (R02018, EC 1.17.4.1). Catalysed by ribonucleoside-diphosphate reductase alpha chain: AB3U99_13245; ribonucleoside-diphosphate reductase beta chain: AB3U99_13250.
8. dUDP <=> dUTP. ATP + dUDP <=> ADP + dUTP (R02331, EC 2.7.4.6). Catalysed by nucleoside-diphosphate kinase: ndk.

[Guanine ribonucleotide biosynthesis, IMP => GDP,GTP (module M00050, complete in this genome)]
1. IMP => Xanthosine 5'-phosphate. IMP + NAD+ + H2O <=> Xanthosine 5'-phosphate + NADH + H+ (R01130, EC 1.1.1.205). Catalysed by IMP dehydrogenase: guaB (AB3U99_00075).
2. Xanthosine 5'-phosphate => GMP. ATP + Xanthosine 5'-phosphate + Ammonia <=> AMP + Diphosphate + GMP (R01230, EC 6.3.5.2). Catalysed by GMP synthase (glutamine-hydrolysing): guaA (AB3U99_02685). Alternatively: ATP + Xanthosine 5'-phosphate + L-Glutamine + H2O <=> AMP + Diphosphate + GMP + L-Glutamate (R01231, EC 6.3.5.2). Catalysed by GMP synthase (glutamine-hydrolysing): guaA.
3. GMP <=> GDP. ATP + GMP <=> ADP + GDP (R00332, EC 2.7.4.8). Catalysed by guanylate kinase: gmk (AB3U99_09530).
4. GDP <=> GTP. ATP + GDP <=> ADP + GTP (R00330, EC 2.7.4.6). Catalysed by nucleoside-diphosphate kinase: ndk.

[Pyrimidine ribonucleotide biosynthesis, UMP => UDP/UTP,CDP/CTP (module M00052, complete in this genome)]
1. UMP <=> UDP. ATP + UMP <=> ADP + UDP (R00158, EC 2.7.4.22). Catalysed by uridylate kinase: pyrH (AB3U99_10035).
2. UDP <=> UTP. ATP + UDP <=> ADP + UTP (R00156, EC 2.7.4.6). Catalysed by nucleoside-diphosphate kinase: ndk.
3. UTP => CTP. ATP + UTP + Ammonia <=> ADP + Orthophosphate + CTP (R00571, EC 6.3.4.2). Catalysed by CTP synthase: AB3U99_22705. Alternatively: ATP + UTP + L-Glutamine + H2O <=> ADP + Orthophosphate + CTP + L-Glutamate (R00573, EC 6.3.4.2). Catalysed by CTP synthase: AB3U99_22705.
4. CTP <=> CDP. ATP + CDP <=> ADP + CTP (R00570, EC 2.7.4.6). Catalysed by nucleoside-diphosphate kinase: ndk.

[Adenine ribonucleotide biosynthesis, IMP => ADP,ATP (module M00049, complete in this genome)]
1. IMP => N6-(1,2-Dicarboxyethyl)-AMP. GTP + IMP + L-Aspartate <=> GDP + Orthophosphate + N6-(1,2-Dicarboxyethyl)-AMP (R01135, EC 6.3.4.4). Catalysed by adenylosuccinate synthase: AB3U99_24365.
2. N6-(1,2-Dicarboxyethyl)-AMP => AMP. N6-(1,2-Dicarboxyethyl)-AMP <=> Fumarate + AMP (R01083, EC 4.3.2.2). Catalysed by adenylosuccinate lyase: purB (AB3U99_02840).
3. AMP <=> ADP. ATP + AMP <=> 2 ADP (R00127, EC 2.7.4.3). Catalysed by adenylate kinase: AB3U99_00850.
4. ADP <=> ATP. ATP + NDP <=> ADP + Nucleoside triphosphate (R00331, EC 2.7.4.6). Catalysed by nucleoside-diphosphate kinase: ndk.

[Pyrimidine deoxyribonucleotide biosynthesis, UDP => dTTP (module M00938, partly present)]
1. UDP <=> dUDP. Reaction R02018 (AB3U99_13245, AB3U99_13250), as in step 7 of module M00053.
2. dUDP <=> dUTP. Reaction R02331 (ndk), as in step 8 of module M00053.
3. dUTP => dUMP. Reaction R02100. No gene is listed for this step.
4. dUMP => dTMP. dUMP + 5,10-Methylenetetrahydrofolate <=> Dihydrofolate + dTMP (R02101, EC 2.1.1.45). Catalysed by thymidylate synthase: AB3U99_14000.
5. dTMP => dTDP. ATP + dTMP <=> ADP + dTDP (R02094, EC 2.7.4.9). Catalysed by dTMP kinase: tmk (AB3U99_00225).
6. dTDP <=> dTTP. ATP + dTDP <=> ADP + dTTP (R02093, EC 2.7.4.6). Catalysed by nucleoside-diphosphate kinase: ndk.

[Adenine ribonucleotide degradation, AMP => Urate (module M00958, partly present)]
1. AMP => IMP. Reaction R00181. No gene is listed for this step.
2. IMP => Inosine. IMP + H2O <=> Inosine + Orthophosphate (R01126, EC 3.1.3.5). Catalysed by 5'/3'-nucleotidase: surE (AB3U99_02520); 5'-nucleotidase / UDP-sugar diphosphatase: AB3U99_05445.
3. From the substrate of step 1: AMP => Adenosine. AMP + H2O <=> Adenosine + Orthophosphate (R00183, EC 3.1.3.5). Catalysed by 5'/3'-nucleotidase: surE; 5'-nucleotidase / UDP-sugar diphosphatase: AB3U99_05445.
4. Adenosine => Inosine. Adenosine + H2O <=> Inosine + Ammonia (R01560, EC 3.5.4.4). Catalysed by purine-nucleoside/S-methyl-5'-thioadenosine phosphorylase / adenosine deaminase: pgeF (AB3U99_09390).
5. Inosine <=> Hypoxanthine. Inosine + Orthophosphate <=> Hypoxanthine + alpha-D-Ribose 1-phosphate (R01863, EC 2.4.2.1). Catalysed by purine-nucleoside phosphorylase: AB3U99_14825; purine-nucleoside phosphorylase: deoD (AB3U99_13895); purine-nucleoside/S-methyl-5'-thioadenosine phosphorylase / adenosine deaminase: pgeF.
6. Hypoxanthine => Xanthine. Hypoxanthine + NAD+ + H2O <=> Xanthine + NADH + H+ (R01768, EC 1.17.1.4). Catalysed by xanthine dehydrogenase molybdenum-binding subunit: AB3U99_11590, pucD (AB3U99_12260); xanthine dehydrogenase FAD-binding subunit: AB3U99_12255.
7. Xanthine => Urate. Xanthine + NAD+ + H2O <=> Urate + NADH + H+ (R02103, EC 1.17.1.4). Catalysed by xanthine dehydrogenase molybdenum-binding subunit: AB3U99_11590, pucD; xanthine dehydrogenase FAD-binding subunit: AB3U99_12255.

[Guanine ribonucleotide degradation, GMP => Urate (module M00959, partly present)]
1. GMP => Guanosine. GMP + H2O <=> Guanosine + Orthophosphate (R01227, EC 3.1.3.5). Catalysed by 5'/3'-nucleotidase: surE; 5'-nucleotidase / UDP-sugar diphosphatase: AB3U99_05445.
2. Guanosine <=> Guanine. Guanosine + Orthophosphate <=> Guanine + alpha-D-Ribose 1-phosphate (R02147, EC 2.4.2.1). Catalysed by purine-nucleoside phosphorylase: AB3U99_14825; purine-nucleoside phosphorylase: deoD; purine-nucleoside/S-methyl-5'-thioadenosine phosphorylase / adenosine deaminase: pgeF.
3. Guanine => Xanthine. Reaction R01676. No gene is listed for this step.
4. Xanthine => Urate. Reaction R02103 (AB3U99_11590, pucD, AB3U99_12255), as in step 7 of module M00958.

[Further reactions]
  Adenine <=> AMP. AMP + Diphosphate <=> Adenine + 5-Phospho-alpha-D-ribose 1-diphosphate (R00190, EC 2.4.2.7). Catalysed by adenine phosphoribosyltransferase: AB3U99_16335.
  Adenine => Hypoxanthine. Adenine + H2O <=> Hypoxanthine + Ammonia (R01244, EC 3.5.4.2). Catalysed by adenine deaminase: AB3U99_02905, ade (AB3U99_18030), AB3U99_20865.
  Hypoxanthine => IMP. IMP + Diphosphate <=> Hypoxanthine + 5-Phospho-alpha-D-ribose 1-diphosphate (R01132, EC 2.4.2.8). Catalysed by hypoxanthine phosphoribosyltransferase: hpt (AB3U99_00440).
  GMP => IMP. IMP + Ammonia + NADP+ <=> GMP + NADPH + H+ (R01134, EC 1.7.1.7). Catalysed by GMP reductase: guaC (AB3U99_23495).
  Deoxyguanosine => dGMP. ATP + Deoxyguanosine <=> ADP + dGMP (R01967, EC 2.7.1.113). Catalysed by deoxyguanosine kinase: AB3U99_00115.
  dGMP => Deoxyguanosine. dGMP + H2O <=> Deoxyguanosine + Orthophosphate (R01968, EC 3.1.3.5). Catalysed by 5'/3'-nucleotidase: surE; 5'-nucleotidase / UDP-sugar diphosphatase: AB3U99_05445.
  Deoxyguanosine <=> Guanine. Deoxyguanosine + Orthophosphate <=> Guanine + 2-Deoxy-D-ribose 1-phosphate (R01969, EC 2.4.2.1). Catalysed by purine-nucleoside phosphorylase: AB3U99_14825; purine-nucleoside phosphorylase: deoD.
  Guanine => GMP. GMP + Diphosphate <=> Guanine + 5-Phospho-alpha-D-ribose 1-diphosphate (R01229, EC 2.4.2.22, 2.4.2.8). Catalysed by hypoxanthine phosphoribosyltransferase: hpt; xanthine phosphoribosyltransferase: AB3U99_20250.
  dGMP <=> dGDP. ATP + dGMP <=> ADP + dGDP (R02090, EC 2.7.4.8). Catalysed by guanylate kinase: gmk.
  Uracil => UMP. UMP + Diphosphate <=> Uracil + 5-Phospho-alpha-D-ribose 1-diphosphate (R00966, EC 2.4.2.9). Catalysed by uracil phosphoribosyltransferase: upp (AB3U99_22550); pyrimidine operon attenuation protein / uracil phosphoribosyltransferase: pyrR (AB3U99_09440).
  UMP => Uridine. UMP + H2O <=> Uridine + Orthophosphate (R00963, EC 3.1.3.5). Catalysed by 5'/3'-nucleotidase: surE; 5'-nucleotidase / UDP-sugar diphosphatase: AB3U99_05445.
  Uridine => UMP. ATP + Uridine <=> ADP + UMP (R00964, EC 2.7.1.48). Catalysed by uridine kinase: udk (AB3U99_16170).
  Uridine => UMP. GTP + Uridine <=> GDP + UMP (R00968, EC 2.7.1.48). Catalysed by uridine kinase: udk.
  Uridine <=> Uracil. Uridine + Orthophosphate <=> Uracil + alpha-D-Ribose 1-phosphate (R01876, EC 2.4.2.2). Catalysed by pyrimidine-nucleoside phosphorylase: AB3U99_14820.
  CMP => Cytidine. CMP + H2O <=> Cytidine + Orthophosphate (R00511, EC 3.1.3.5). Catalysed by 5'/3'-nucleotidase: surE; 5'-nucleotidase / UDP-sugar diphosphatase: AB3U99_05445.
  Cytidine => CMP. ATP + Cytidine <=> ADP + CMP (R00513, EC 2.7.1.48). Catalysed by uridine kinase: udk.
  CMP <=> CDP. ATP + CMP <=> ADP + CDP (R00512, EC 2.7.4.25). Catalysed by CMP/dCMP kinase: cmk (AB3U99_14585).
  Cytidine => CMP. GTP + Cytidine <=> GDP + CMP (R00517, EC 2.7.1.48). Catalysed by uridine kinase: udk.
  Cytidine => Uridine. Cytidine + H2O <=> Uridine + Ammonia (R01878, EC 3.5.4.5). Catalysed by cytidine deaminase: cdd (AB3U99_15850).
  Cytidine <=> Cytosine. Cytidine + Orthophosphate <=> Cytosine + alpha-D-Ribose 1-phosphate (R02296, EC 2.4.2.2). Catalysed by pyrimidine-nucleoside phosphorylase: AB3U99_14820.
  dCMP => dUMP. dCMP + H2O <=> dUMP + Ammonia (R01663, EC 3.5.4.12). Catalysed by dCMP deaminase: AB3U99_16010.
  dUMP => dUDP. ATP + dUMP <=> ADP + dUDP (R02098, EC 2.7.4.9). Catalysed by dTMP kinase: tmk.
  dUMP => Deoxyuridine. dUMP + H2O <=> Deoxyuridine + Orthophosphate (R02102, EC 3.1.3.5). Catalysed by 5'/3'-nucleotidase: surE; 5'-nucleotidase / UDP-sugar diphosphatase: AB3U99_05445.
  Deoxyuridine => dUMP. ATP + Deoxyuridine <=> ADP + dUMP (R02099, EC 2.7.1.21). Catalysed by thymidine kinase: AB3U99_22670.
  dCMP => Deoxycytidine. dCMP + H2O <=> Deoxycytidine + Orthophosphate (R01664, EC 3.1.3.5). Catalysed by 5'/3'-nucleotidase: surE; 5'-nucleotidase / UDP-sugar diphosphatase: AB3U99_05445.
  Deoxycytidine => dCMP. ATP + Deoxycytidine <=> ADP + dCMP (R01666, EC 2.7.1.74). Catalysed by deoxyadenosine/deoxycytidine kinase: AB3U99_00110.
  dCMP <=> dCDP. ATP + dCMP <=> ADP + dCDP (R01665, EC 2.7.4.25). Catalysed by CMP/dCMP kinase: cmk.
  Deoxycytidine => Deoxyuridine. Deoxycytidine + H2O <=> Deoxyuridine + Ammonia (R02485, EC 3.5.4.5). Catalysed by cytidine deaminase: cdd.
  dTMP => Thymidine. dTMP + H2O <=> Thymidine + Orthophosphate (R01569, EC 3.1.3.5). Catalysed by 5'/3'-nucleotidase: surE; 5'-nucleotidase / UDP-sugar diphosphatase: AB3U99_05445.
  Thymidine => dTMP. ATP + Thymidine <=> ADP + dTMP (R01567, EC 2.7.1.21). Catalysed by thymidine kinase: AB3U99_22670.
  Thymidine <=> Thymine. Thymidine + Orthophosphate <=> Thymine + 2-Deoxy-D-ribose 1-phosphate (R01570, EC 2.4.2.2). Catalysed by pyrimidine-nucleoside phosphorylase: AB3U99_14820.
  Adenosine <=> Adenine. Adenosine + Orthophosphate <=> Adenine + alpha-D-Ribose 1-phosphate (R01561, EC 2.4.2.1). Catalysed by purine-nucleoside phosphorylase: AB3U99_14825; purine-nucleoside phosphorylase: deoD; purine-nucleoside/S-methyl-5'-thioadenosine phosphorylase / adenosine deaminase: pgeF.
  Xanthine => Xanthosine 5'-phosphate. Xanthosine 5'-phosphate + Diphosphate <=> Xanthine + 5-Phospho-alpha-D-ribose 1-diphosphate (R02142, EC 2.4.2.22, 2.4.2.8). Catalysed by hypoxanthine phosphoribosyltransferase: hpt; xanthine phosphoribosyltransferase: AB3U99_20250.
  Xanthosine 5'-phosphate => Xanthosine. Xanthosine 5'-phosphate + H2O <=> Xanthosine + Orthophosphate (R02719, EC 3.1.3.5). Catalysed by 5'/3'-nucleotidase: surE; 5'-nucleotidase / UDP-sugar diphosphatase: AB3U99_05445.
  Xanthosine <=> Xanthine. Xanthosine + Orthophosphate <=> Xanthine + alpha-D-Ribose 1-phosphate (R02297, EC 2.4.2.1). Catalysed by purine-nucleoside phosphorylase: AB3U99_14825; purine-nucleoside phosphorylase: deoD.
  XTP => Xanthosine 5'-phosphate. XTP + H2O <=> Xanthosine 5'-phosphate + Diphosphate (R02720, EC 3.6.1.66). Catalysed by XTP/dITP diphosphohydrolase: AB3U99_13425, AB3U99_16820.
  dIDP <=> dITP. ATP + dIDP <=> ADP + dITP (R03530, EC 2.7.4.6). Catalysed by nucleoside-diphosphate kinase: ndk.
  dITP => 2'-Deoxyinosine 5'-phosphate. dITP + H2O <=> 2'-Deoxyinosine 5'-phosphate + Diphosphate (R03531, EC 3.6.1.66). Catalysed by XTP/dITP diphosphohydrolase: AB3U99_13425, AB3U99_16820.
  2'-Deoxyinosine 5'-phosphate => Deoxyinosine. 2'-Deoxyinosine 5'-phosphate + H2O <=> Deoxyinosine + Orthophosphate (R12958, EC 3.1.3.5). Catalysed by 5'/3'-nucleotidase: surE; 5'-nucleotidase / UDP-sugar diphosphatase: AB3U99_05445.
  Deoxyinosine <=> Hypoxanthine. Deoxyinosine + Orthophosphate <=> Hypoxanthine + 2-Deoxy-D-ribose 1-phosphate (R02748, EC 2.4.2.1). Catalysed by purine-nucleoside phosphorylase: AB3U99_14825; purine-nucleoside phosphorylase: deoD.
  XTP => XDP. XTP + H2O <=> XDP + Orthophosphate (R12589, EC 3.6.1.73). Catalysed by inosine/xanthosine triphosphatase: AB3U99_17545.
  ITP => IDP. ITP + H2O <=> IDP + Orthophosphate (R00719, EC 3.6.1.73). Catalysed by inosine/xanthosine triphosphatase: AB3U99_17545.
  IDP <=> ITP. ATP + IDP <=> ADP + ITP (R00722, EC 2.7.4.6). Catalysed by nucleoside-diphosphate kinase: ndk.
  dAMP <=> dADP. ATP + dAMP <=> ADP + dADP (R01547, EC 2.7.4.3). Catalysed by adenylate kinase: AB3U99_00850.
  dAMP => Deoxyadenosine. dAMP + H2O <=> Deoxyadenosine + Orthophosphate (R02088, EC 3.1.3.5). Catalysed by 5'/3'-nucleotidase: surE; 5'-nucleotidase / UDP-sugar diphosphatase: AB3U99_05445.
  Deoxyadenosine => dAMP. ATP + Deoxyadenosine <=> ADP + dAMP (R02089, EC 2.7.1.76). Catalysed by deoxyadenosine/deoxycytidine kinase: AB3U99_00110.
  Deoxyadenosine <=> Adenine. Deoxyadenosine + Orthophosphate <=> Adenine + 2-Deoxy-D-ribose 1-phosphate (R02557, EC 2.4.2.1). Catalysed by purine-nucleoside phosphorylase: AB3U99_14825; purine-nucleoside phosphorylase: deoD.

[Modules complete in this genome]
  Adenine ribonucleotide biosynthesis, IMP => ADP,ATP (M00049)
  Guanine ribonucleotide biosynthesis, IMP => GDP,GTP (M00050)
  Pyrimidine ribonucleotide biosynthesis, UMP => UDP/UTP,CDP/CTP (M00052)
  Deoxyribonucleotide biosynthesis, ADP/GDP/CDP/UDP => dATP/dGTP/dCTP/dUTP (M00053)
